One subsystem of EMBL GEMs Enterorhabdus mucosicola DSM 19490, a genome-scale metabolic model of Enterorhabdus mucosicola DSM 19490: 4 reactions.
The model file names no subsystems; reactions are grouped by the subsystem or pathway that their identifiers have in BiGG, VMH, KEGG or MetaCyc, so a group may be only a fragment of its pathway.

reaction | equation | compartment | EC | gene rule | PMID
Galactosyltransferase LPS O antigen biosynthesis | Undecaprenyl phosphate + UDPgalactose -> UMP + Undecaprenyl-diphosphate-galactose | cytosol | - | - | -
Rhamnosyl transferase LPS O antigen biosynthesis | DTDP-L-rhamnose + Undecaprenyl-diphosphate-galactose -> DTDP + H+ + Undecaprenyl-diphosphate-galactose-rhamnose | cytosol | - | - | -
Mannosyl transferase LPS O antigen biosynthesis | GDP-D-mannose + Undecaprenyl-diphosphate-galactose-rhamnose -> GDP + H+ + Undecaprenyl-diphosphate-galactose-rhamnose-mannose | cytosol | - | - | -
Abequosyl transferase LPS O antigen biosynthesis | Undecaprenyl-diphosphate-galactose-rhamnose-mannose + CDP-abequose -> CDP + H+ + Undecaprenyl diphosphate galactose-rhamnose-mannose-abequose | cytosol | - | - | -

Subsystem: Lipopolysaccharide Biosynthesis / Recycling